One subsystem of 102611.3 (emmamglass/PATHGENN), a genome-scale metabolic model of Helicobacter pylori J166: 18 reactions and 17 genes.
The model file names no subsystems; reactions are grouped by the subsystem or pathway that their identifiers have in BiGG, VMH, KEGG or MetaCyc, so a group may be only a fragment of its pathway.
Identifiers like hph:HPLT_04160 are KEGG genes, often of other species, which seem to stand in for this genome's matching genes.

1. Homoserine Dehydrogenase, EC 1.1.1.3
   NAD + L-Homoserine <=> NADH + L-Aspartate4-semialdehyde + H+  (cytosol)
   Genes: hph:HPLT_04160

2. Homoserine Dehydrogenase, EC 1.1.1.3
   NADP + L-Homoserine <=> NADPH + H+ + L-Aspartate4-semialdehyde  (cytosol)
   Genes: hph:HPLT_04160

3. Aspartate-Semialdehyde Dehydrogenase, EC 1.2.1.11
   4-Phospho-L-aspartate + NADPH + H+ <=> NADP + Phosphate + L-Aspartate4-semialdehyde  (cytosol)
   Genes: hpl:HPB8_302 or kci:CKCE_0405

4. ATP:L-homoserine O-phosphotransferase, EC 2.7.1.39
   ATP + L-Homoserine => O-Phospho-L-homoserine + ADP + H+  (cytosol)
   Genes: hpj:jhp_0375

5. O-Phospho-L-homoserine phospho-lyase (adding water), EC 4.2.3.1, 4.2.99.2
   H2O + O-Phospho-L-homoserine => L-Threonine + Phosphate  (cytosol)
   Genes: heg:HPGAM_00530

6. L-Threonine Acetaldehyde-Lyase (Glycine-Forming), EC 4.1.2.5
   L-Threonine => Glycine + Acetaldehyde  (cytosol)

7. 5,10-Methylenetetrahydrofolate:glycine hydroxymethyltransferase, EC 2.1.2.1
   L-Serine + Tetrahydrofolate <=> 5-10-Methylenetetrahydrofolate + H2O + Glycine  (cytosol)
   Genes: hpg:HPG27_169

8. Glycine Transaminase, EC 2.6.1.4, 2.6.1.44
   L-Glutamate + Glyoxalate <=> 2-Oxoglutarate + Glycine  (cytosol)
   Genes: psyc:DABAL43B_1131

9. Serine--Glyoxylate Aminotransferase, EC 2.6.1.45
   Glyoxalate + L-Serine <=> Glycine + Hydroxypyruvate  (cytosol)
   Genes: psyc:DABAL43B_1131

10. D-Glycerate Dehydrogenase, EC 1.1.1.26, 1.1.1.29, 1.1.1.81
   Glycerate + NAD <=> Hydroxypyruvate + NADH + H+  (cytosol)
   Genes: hpe:HPELS_00500

11. Serine--Pyruvate Aminotransferase, EC 2.6.1.51
   Pyruvate + L-Serine <=> L-Alanine + Hydroxypyruvate  (cytosol)
   Genes: psyc:DABAL43B_1131

12. Phosphoglycerate Dehydrogenase, EC 1.1.1.95
   NAD + 3-Phosphoglycerate <=> 3-Phosphonooxypyruvate + NADH + H+  (cytosol)
   Genes: hpl:HPB8_448

13. Creatine amidinohydrolase, EC 3.5.3.3
   Creatine + H2O => Urea + Sarcosine  (cytosol)
   Genes: djj:COP05_06865 or mamo:A6B35_32655

14. L-O-Phosphoserine phosphohydrolase, EC 3.1.3.3
   phosphoserine + H2O => Phosphate + L-Serine  (cytosol)
   Genes: hpi:hp908_0665

15. Tryptophan Synthase, EC 4.2.1.20
   L-Serine + Indoleglycerol phosphate <=> H2O + L-Tryptophan + Glyceraldehyde3-phosphate  (cytosol)
   Genes: hpj:jhp_1198 or hpl:HPB8_202

16. Cdp-Diacylglycerol:L-Serine 3-Phosphatidyltransferase, EC 2.7.8.8
   CDP-diacylglycerol + L-Serine <=> ps_BS + CMP + H+  (cytosol)
   Genes: heb:U063_1276

17. L-Serine Ammonia-Lyase, EC 4.2.1.13, 4.3.1.17, 4.3.1.19
   L-Serine => NH3 + Pyruvate  (cytosol)
   Genes: hpl:HPB8_1434

18. Aspartate Kinase, EC 2.7.2.4
   ATP + L-Aspartate <=> ADP + 4-Phospho-L-aspartate  (cytosol)
   Genes: hpj:jhp_1150

Genes: hph:HPLT_04160, hpj:jhp_1198, hpl:HPB8_202, hpl:HPB8_302, kci:CKCE_0405, hpj:jhp_0375, heb:U063_1276, hpl:HPB8_448, djj:COP05_06865, mamo:A6B35_32655, heg:HPGAM_00530, hpe:HPELS_00500, hpi:hp908_0665, hpg:HPG27_169, hpl:HPB8_1434, hpj:jhp_1150, psyc:DABAL43B_1131

Subsystem: Glycine, serine and threonine metabolism